2702.465 (emmamglass/bacterialvaginosis_interactions): Pentose phosphate pathway
Organism: Gardnerella vaginalis
12 reactions and 13 genes.
The model file names no subsystems; reactions are grouped by the subsystem or pathway that their identifiers have in BiGG, VMH, KEGG or MetaCyc, so a group may be only a fragment of its pathway.
The model names genes by KEGG entries, such as phau:PH4a_17015. These are probably homologs, not this organism's own genes.

1. Ribokinase (rxn33469_c), EC 2.7.1.15
   D-Ribose + ATP ⇌ ribose-5-phosphate + ADP + H+  (cytosol)
   Genes: phau:PH4a_17015 or gvg:HMPREF0421_20202 or mbj:KQ51_01759

2. 5-phosphoribose pyrophosphorylase (rxn38273_c), EC 2.7.6.1
   ATP + ribose-5-phosphate ⇌ AMP + H+ + PRPP  (cytosol)
   Genes: gva:HMPREF0424_1015 or gvh:HMPREF9231_0378

3. 5-phosphoribose isomerase (rxn38284_c), EC 5.3.1.6
   ribose-5-phosphate ⇌ D-Ribulose5-phosphate  (cytosol)
   Genes: gva:HMPREF0424_0296

4. Phosphogluconate Dehydrogenase (Decarboxylating) (rxn38009_c), EC 1.1.1.351, 1.1.1.44
   6-Phospho-D-gluconate + NADP ⇌ D-Ribulose5-phosphate + NADPH + CO2  (cytosol)
   Genes: gva:HMPREF0424_0180 or snu:SPNA45_01674

5. D-Ribulose-5-phosphate 3-epimerase (rxn01116_c), EC 5.1.3.1
   D-Ribulose5-phosphate ⇌ D-Xylulose5-phosphate  (cytosol)

6. D-Xylulose 5-Phosphate D-Glyceraldehyde-3-Phosphate-Lyase (Adding Phosphate; Acetyl-Phosphate-Forming) (rxn01187_c), EC 4.1.2.22, 4.1.2.9
   D-Xylulose5-phosphate + Phosphate → H2O + Glyceraldehyde3-phosphate + Acetylphosphate  (cytosol)
   Genes: gvg:HMPREF0421_20576

7. TRANSALDOL-RXN (rxn29919_c), EC 2.2.1.2
   Sedoheptulose7-phosphate + Glyceraldehyde3-phosphate ⇌ D-Erythrose4-phosphate + 6-O-phosphonato-beta-D-fructofuranose  (cytosol)

8. 1TRANSKETO-RXN (rxn27495_c), EC 2.2.1.1
   Glyceraldehyde3-phosphate + Sedoheptulose7-phosphate ⇌ ribose-5-phosphate + D-Xylulose5-phosphate  (cytosol)

9. Deoxyribokinase (rxn01987_c), EC 2.7.1.15
   deoxyribose-5-phosphate + ADP + H+ ⇌ Thyminose + ATP  (cytosol)
   Genes: phau:PH4a_17015 or gvg:HMPREF0421_20202 or mbj:KQ51_01759

10. Phosphoglucomutase (rxn34262_c), EC 5.4.2.2, 5.4.2.7
   Ribose 1-phosphate ⇌ alpha-D-Ribose 5-phosphate  (cytosol)
   Genes: gvg:HMPREF0421_20388 or stur:STURON_00823

11. 6-phosphoglucose dehydrogenase (rxn38115_c), EC 1.1.1.49
   beta-D-Glucose 6-phosphate + NADP ⇌ NADPH + H+ + 6-phospho-D-glucono-1-5-lactone  (cytosol)
   Genes: gva:HMPREF0424_0185

12. 6-Phosphogluconolactonase (rxn19018_c), EC 3.1.1.31
   6-phospho-D-glucono-1-5-lactone + H2O ⇌ H+ + 6-Phospho-D-gluconate  (cytosol)
   Genes: gva:HMPREF0424_0183

Genes: phau:PH4a_17015, gvg:HMPREF0421_20202, mbj:KQ51_01759, gvg:HMPREF0421_20388, stur:STURON_00823, gvg:HMPREF0421_20576, gva:HMPREF0424_0180, snu:SPNA45_01674, gva:HMPREF0424_1015, gvh:HMPREF9231_0378, gva:HMPREF0424_0183, gva:HMPREF0424_0185, gva:HMPREF0424_0296